Glycosylphosphatidylinositol (GPI)-anchor biosynthesis in an organism or community that the file does not name
Subsystem of Skeletal Muscle ['T1(81429)'] (ACabbia/tissueModels-distance), a genome-scale metabolic model of an organism or community that the file does not name. It holds 21 reactions and 18 genes.
The model file names no subsystems; reactions are grouped by the subsystem or pathway that their identifiers have in BiGG, VMH, KEGG or MetaCyc, so a group may be only a fragment of its pathway.

1. GlcN-acylPI mannosyltransferase, endoplasmic reticulum
   dolichyl D-mannosyl phosphate + N-acetyl-D-glucosaminylphosphatidylinositol → dolichyl phosphate(2-) + 2 proton + mannosyl-glucosaminyl-acylphosphatidylinositiol (H2)  (endoplasmic reticulum)

2. H2 phosphoethanolaminyl transferase, endoplasmic reticulum
   mannosyl-glucosaminyl-acylphosphatidylinositiol (H2) + phosphatidylethanolamine → diglyceride + phosphoethanolaminyl-mannosyl-glucosylaminyl-acylphosphatidylinositol (H5)  (endoplasmic reticulum)
   Genes: HGNC:8967

3. H5 mannosyltransferase, endoplasmic reticulum
   dolichyl D-mannosyl phosphate + phosphoethanolaminyl-mannosyl-glucosylaminyl-acylphosphatidylinositol (H5) → dolichyl phosphate(2-) + 2 proton + (mannosyl),(phosphoethanolaminyl)-mannosyl-glucosylaminyl-acylphosphatidylinositol (B)  (endoplasmic reticulum)

4. B mannosyltransferase, endoplasmic reticulum
   dolichyl D-mannosyl phosphate + (mannosyl),(phosphoethanolaminyl)-mannosyl-glucosylaminyl-acylphosphatidylinositol (B) → dolichyl phosphate(2-) + 2 proton + (dimannosyl),(phosphoethanolaminyl)-mannosyl-glucosylaminyl-acylphosphatidylinositol (H6)  (endoplasmic reticulum)

5. H6 phosphoethanolaminyl transferase, endoplasmic reticulum
   (dimannosyl),(phosphoethanolaminyl)-mannosyl-glucosylaminyl-acylphosphatidylinositol (H6) + phosphatidylethanolamine → diglyceride + (phosphoethanolaminyl-dimannosyl),(phosphoethanolaminyl)-mannosyl-glucosaminyl-acylphosphatidylinositol (H7)  (endoplasmic reticulum)
   Genes: HGNC:23215 and HGNC:8962

6. H7 phosphoethanolaminyl transferase, endoplasmic reticulum
   (phosphoethanolaminyl-dimannosyl),(phosphoethanolaminyl)-mannosyl-glucosaminyl-acylphosphatidylinositol (H7) + phosphatidylethanolamine → diglyceride + {[PE-Man-],[PE-]Man},{PE-}Man-GlcN-acylPI  (endoplasmic reticulum)
   Genes: HGNC:25985 and HGNC:8962

7. H8 transamidase, endoplasmic reticulum
   {[PE-Man-],[PE-]Man},{PE-}Man-GlcN-acylPI + acyl-GPI → {[(Prot-PE-Man),(PE)-Man],[PE]}-Man-GlcN-acylPI + glycophosphatidylinositol (GPI) signal sequence (C-terminal peptide)  (endoplasmic reticulum)
   Genes: HGNC:14937 and HGNC:14938 and HGNC:15791 and HGNC:4446 and HGNC:8965

8. glycophosphatidylinositol (GPI) deacylase, endoplasmic reticulum
   {[(Prot-PE-Man),(PE)-Man],[PE]}-Man-GlcN-acylPI + water → deacylated-glycophosphatidylinositol (GPI)-anchored protein + proton + palmitate  (endoplasmic reticulum)
   Genes: HGNC:25712

9. H7 transamidase, endoplasmic reticulum
   (phosphoethanolaminyl-dimannosyl),(phosphoethanolaminyl)-mannosyl-glucosaminyl-acylphosphatidylinositol (H7) + acyl-GPI → (phosphoethanolaminyl-dimannosyl),(phosphoethanolaminyl)-mannosyl-glucosaminyl-acylphosphatidylinositol + glycophosphatidylinositol (GPI) signal sequence (C-terminal peptide)  (endoplasmic reticulum)
   Genes: HGNC:14937 and HGNC:14938 and HGNC:15791 and HGNC:4446 and HGNC:8965

10. glycophosphatidylinositol (GPI) deacylase, endoplasmic reticulum
   (phosphoethanolaminyl-dimannosyl),(phosphoethanolaminyl)-mannosyl-glucosaminyl-acylphosphatidylinositol + water → deacylated-(phosphoethanolaminyl-dimannosyl),(phosphoethanolaminyl)-mannosyl-glucosaminyl-acylphosphatidylinositol + proton + palmitate  (endoplasmic reticulum)
   Genes: HGNC:25712

11. H2 mannosyltransferase, endoplasmic reticulum
   dolichyl D-mannosyl phosphate + mannosyl-glucosaminyl-acylphosphatidylinositiol (H2) → dolichyl phosphate(2-) + 2 proton + dimannosyl-glucosaminyl-acylphosphatidylinositol (H3)  (endoplasmic reticulum)

12. H3 phosphoethanolaminyl transferase, endoplasmic reticulum
   dimannosyl-glucosaminyl-acylphosphatidylinositol (H3) + phosphatidylethanolamine → diglyceride + (mannosyl),(phosphoethanolaminyl)-mannosyl-glucosylaminyl-acylphosphatidylinositol (B)  (endoplasmic reticulum)
   Genes: HGNC:8967

13. H3 mannosyltransferase, endoplasmic reticulum
   dolichyl D-mannosyl phosphate + dimannosyl-glucosaminyl-acylphosphatidylinositol (H3) → dolichyl phosphate(2-) + 2 proton + trimannosyl-glucosaminyl-acylphosphatidylinositol (H4)  (endoplasmic reticulum)

14. H4 phosphoethanolaminyl transferase, endoplasmic reticulum
   trimannosyl-glucosaminyl-acylphosphatidylinositol (H4) + phosphatidylethanolamine → diglyceride + phosphoethanolaminyl-trimannosyl-glucosaminyl-acylphosphatidylinositol (H6)  (endoplasmic reticulum)
   Genes: HGNC:23215 and HGNC:8962

15. H6 phosphoethanolaminyl transferase, endoplasmic reticulum
   phosphoethanolaminyl-trimannosyl-glucosaminyl-acylphosphatidylinositol (H6) + phosphatidylethanolamine → diglyceride + (phosphoethanolaminyl-mannosyl),(phosphoethanolaminyl)-dimannosyl-glucosaminyl-acylphosphatidylinositol (H7)  (endoplasmic reticulum)
   Genes: HGNC:25985 and HGNC:8962

16. H7 phosphoethanolaminyl transferase, endoplasmic reticulum
   (phosphoethanolaminyl-mannosyl),(phosphoethanolaminyl)-dimannosyl-glucosaminyl-acylphosphatidylinositol (H7) + phosphatidylethanolamine → diglyceride + {[PE-Man-],[PE-]Man},{PE-}Man-GlcN-acylPI  (endoplasmic reticulum)
   Genes: HGNC:8967

17. H6 phosphoethanolaminyl transferase, endoplasmic reticulum
   phosphoethanolaminyl-trimannosyl-glucosaminyl-acylphosphatidylinositol (H6) + phosphatidylethanolamine → diglyceride + (phosphoethanolaminyl-dimannosyl),(phosphoethanolaminyl)-mannosyl-glucosaminyl-acylphosphatidylinositol (H7)  (endoplasmic reticulum)
   Genes: HGNC:8967

18. H4 phosphoethanolaminyl transferase, endoplasmic reticulum
   trimannosyl-glucosaminyl-acylphosphatidylinositol (H4) + phosphatidylethanolamine → diglyceride + (dimannosyl),(phosphoethanolaminyl)-mannosyl-glucosylaminyl-acylphosphatidylinositol (H6)  (endoplasmic reticulum)
   Genes: HGNC:8967

19. phosphatidylinositol N-acetylglucosaminyltransferase
   1-phosphatidyl-1D-myo-inositol(1-) + UDP-N-acetyl-alpha-D-glucosamine(2-) → 6-(N-acetyl-alpha-D-glucosaminyl)-1-phosphatidyl-1D-myo-inositol(1-) + proton + UDP(3-)  (cytoplasm)
   Genes: HGNC:14135 and HGNC:3006 and HGNC:3046 and HGNC:8957 and HGNC:8960 and HGNC:8964

20. N-acetylglucosaminylphosphatidylinositol deacetylase, EC 3.5.1.89
   6-(N-acetyl-alpha-D-glucosaminyl)-1-phosphatidyl-1D-myo-inositol(1-) + water → acetate + 6-(alpha-D-glucosaminyl)-1-phosphatidyl-1D-myo-inositol  (cytoplasm)
   Genes: HGNC:8966

21. glucosaminylphosphatidyl inositol acetyltransferase
   6-(alpha-D-glucosaminyl)-1-phosphatidyl-1D-myo-inositol + palmitoyl-CoA(4-) → coenzyme A(4-) + N-acetyl-D-glucosaminylphosphatidylinositol  (cytoplasm)
   Genes: HGNC:23213

Genes: HGNC:8966, HGNC:23213, HGNC:25712, HGNC:8967, HGNC:23215, HGNC:8962, HGNC:25985, HGNC:14937, HGNC:14938, HGNC:15791, HGNC:4446, HGNC:8965, HGNC:14135, HGNC:3006, HGNC:3046, HGNC:8957, HGNC:8960, HGNC:8964